One subsystem of Phenylobacterium-zucineum (paromita98/RECONSTRUCTION-OF-GENOME-SCALE-METABOLIC-MODEL), a genome-scale metabolic model of Phenylobacterium zucineum: 7 reactions and 7 genes.

reaction | equation | compartment | EC | gene rule | PMID
3-oxoadipate:NAD+ oxidoreductase | H+ + NADH + Maleylacetate => NAD + 3-Oxoadipate | cytosol | 1.3.1.32 | NC_011144_1_1842052_1843425 or NC_011144_1_202671_204122 or NC_011144_1_2230139_2228661 or NC_011144_1_2233735_2232314 or NC_011144_1_2827533_2826115 or NC_011144_1_3263137_3261725 | -
3-oxoadipate:NADP+ oxidoreductase | H+ + NADPH + Maleylacetate => NADP + 3-Oxoadipate | cytosol | 1.3.1.32 | NC_011144_1_1842052_1843425 or NC_011144_1_202671_204122 or NC_011144_1_2230139_2228661 or NC_011144_1_2233735_2232314 or NC_011144_1_2827533_2826115 or NC_011144_1_3263137_3261725 | -
rxn04646 | H+ + O2 + NADH + Trichlorobenzene A => NAD + 3,4,6-Trichloro-cis-1,2-dihydroxycyclohexa-3,5-diene | cytosol | 1.14.12.26 | NC_011144_1_211762_212964 | -
rxn04671 | H+ + O2 + NADH + Chlorobenzene => NAD + 3-Chloro-cis-1,2-dihydroxycyclohexa-3,5-diene | cytosol | 1.14.12.26 | NC_011144_1_211762_212964 | -
maleylacetate reductase | H+ + NADH + 5-Methylmaleylacetate => NAD + 2-Methyl-3-oxoadipate | cytosol | 1.3.1.32 | NC_011144_1_1842052_1843425 or NC_011144_1_202671_204122 or NC_011144_1_2230139_2228661 or NC_011144_1_2233735_2232314 or NC_011144_1_2827533_2826115 or NC_011144_1_3263137_3261725 | -
RXN-9853 | H+ + O2 + NADH + 1,3-Dichlorobenzene => NAD + (1R,2S)-3,5-dichlorocyclohexa-3,5-diene-1,2-diol | cytosol | 1.14.12.26 | NC_011144_1_211762_212964 | -
RXN-9878 | H+ + O2 + NADH + o-Dichlorobenzene => NAD + (1R,2S)-3,4-dichlorocyclohexa-3,5-diene-1,2-diol | cytosol | 1.14.12.26 | NC_011144_1_211762_212964 | -

Subsystem: 1,4-dichlorobenzene degradation